Nostoc-punctiforme (paromita98/RECONSTRUCTION-OF-GENOME-SCALE-METABOLIC-MODEL): PWY-8412
Organism: Nostoc punctiforme
3 reactions and 2 genes.

reaction | equation | compartment | EC | gene rule | PMID
Arachidonate:oxygen 5-oxidoreductase | O2 + Arachidonate -> 5(S)-HPETE | cytosol | 1.13.11.34 | NC_010628_1_664125_662707 or NC_010628_1_8104099_8105916 | -
arachidonate:oxygen 5-oxidoreductase | 5(S)-HPETE -> H2O + LTA4 | cytosol | 1.13.11.34 | NC_010628_1_664125_662707 or NC_010628_1_8104099_8105916 | -
Arachidonate 5-lipoxygenase | O2 + Arachidonate -> H2O + LTA4 | cytosol | 1.13.11.34 | NC_010628_1_664125_662707 or NC_010628_1_8104099_8105916 | -